One subsystem of Path2Models BMID000000142283, a genome-scale metabolic model of Microcoleus sp. PCC 7113: 2 reactions and 1 gene.
The model assigns no subsystems; reactions are grouped by the KEGG pathway of their KEGG reaction, so a group may be only a fragment of its pathway. Arrows are two-way because the pipeline did not curate directions.

reaction | equation | compartment | EC | gene rule | PMID
farnesyl-diphosphate:farnesyl-diphosphate farnesyltransferase | 2 Farnesyl diphosphate <-> diphosphate(3-) + presqualene diphosphate | intracellular | 2.5.1.-, 2.5.1.103, 2.5.1.21, 2.5.1.96 | Mic7113_5950 | -
presqualene-diphosphate diphosphate-lyase (reducing, squalene-forming) | H(+) + presqualene diphosphate + NADPH <-> diphosphate(3-) + squalene + NADP(+) | intracellular | 1.3.1.-, 1.3.1.96, 2.5.1.21 | Mic7113_5950 | -

Subsystem: Steroid biosynthesis